Cardiolipin Biosynthesis CL(22:5(7Z,10Z,13Z,16Z,19Z)/18:1(9Z)/22:5(7Z,10Z,13Z,16Z,19Z)/20:4(5Z,8Z,11Z,14Z)) (SMP0072511, PW073527)

Organism: Mus musculus
Category: Metabolic

Description:
Cardiolipin (CL) is an important component of the inner mitochondrial membrane where it constitutes about 20% of the total lipid composition. It is essential for the optimal function of numerous enzymes that are involved in mitochondrial energy metabolism (Wikipedia). Cardiolipin biosynthesis occurs mainly in the mitochondria, but there also exists an alternative synthesis route for CDP-diacylglycerol that takes place in the endoplasmic reticulum. This second route may supplement this pathway. All membrane-localized enzymes are coloured dark green in the image. First, dihydroxyacetone phosphate (or glycerone phosphate) from glycolysis is used by the cytosolic enzyme glycerol-3-phosphate dehydrogenase [NAD(+)] to synthesize sn-glycerol 3-phosphate. Second, the mitochondrial outer membrane enzyme glycerol-3-phosphate acyltransferase esterifies an acyl-group to the sn-1 position of sn-glycerol 3-phosphate to form 1-acyl-sn-glycerol 3-phosphate (lysophosphatidic acid or LPA). Third, the enzyme 1-acyl-sn-glycerol-3-phosphate acyltransferase converts LPA into phosphatidic acid (PA or 1,2-diacyl-sn-glycerol 3-phosphate) by esterifying an acyl-group to the sn-2 position of the glycerol backbone. PA is then transferred to the inner mitochondrial membrane to continue cardiolipin synthesis. Fourth, magnesium-dependent phosphatidate cytidylyltransferase catalyzes the conversion of PA into CDP-diacylglycerol. Fifth, CDP-diacylglycerol--glycerol-3-phosphate 3-phosphatidyltransferase synthesizes phosphatidylglycerophosphate (PGP). Sixth, phosphatidylglycerophosphatase and protein-tyrosine phosphatase dephosphorylates PGP to form phosphatidylglycerol (PG). Last, cardiolipin synthase catalyzes the synthesis of cardiolipin by transferring a phosphatidyl group from a second CDP-diacylglycerol to PG. It requires a divalent metal cation cofactor.

Steps:
1. NADH + Dihydroxyacetone phosphate + Hydrogen Ion => NAD + Glycerol 3-phosphate; enzyme: Glycerol-3-phosphate dehydrogenase [NAD(+)], cytoplasmic (Gpd1)
2. Clupanodonoyl-CoA + Glycerol 3-phosphate => Coenzyme A + LPA(22:5(7Z,10Z,13Z,16Z,19Z)/0:0); enzyme: Glycerol-3-phosphate acyltransferase 1, mitochondrial (Gpam)
3. Oleoyl-CoA + LPA(22:5(7Z,10Z,13Z,16Z,19Z)/0:0) => Coenzyme A + PA(22:5(7Z,10Z,13Z,16Z,19Z)/18:1(9Z)); enzyme: 1-acyl-sn-glycerol-3-phosphate acyltransferase epsilon (Agpat5)
4. Transport: PA(22:5(7Z,10Z,13Z,16Z,19Z)/18:1(9Z)) [Mitochondrial Outer Membrane] => PA(22:5(7Z,10Z,13Z,16Z,19Z)/18:1(9Z)) [Mitochondrial Inner Membrane]
5. PA(22:5(7Z,10Z,13Z,16Z,19Z)/18:1(9Z)) + Cytidine triphosphate => CDP-DG(22:5(7Z,10Z,13Z,16Z,19Z)/18:1(9Z)) + Pyrophosphate; enzyme: Phosphatidate cytidylyltransferase 2 (Cds2); EC 2.7.7.41
6. CDP-DG(22:5(7Z,10Z,13Z,16Z,19Z)/18:1(9Z)) + Glycerol 3-phosphate => Cytidine monophosphate + PGP(22:5(7Z,10Z,13Z,16Z,19Z)/18:1(9Z)); enzyme: CDP-diacylglycerol--glycerol-3-phosphate 3-phosphatidyltransferase, mitochondrial (Pgs1); EC 2.7.8.5
7. Water + PGP(22:5(7Z,10Z,13Z,16Z,19Z)/18:1(9Z)) => PG(22:5(7Z,10Z,13Z,16Z,19Z)/18:1(9Z)) + Phosphate; enzyme: Phosphatidylglycerophosphatase and protein-tyrosine phosphatase 1 (Ptpmt1)
8. CDP-DG(22:5(7Z,10Z,13Z,16Z,19Z)/20:4(5Z,8Z,11Z,14Z)) + PG(22:5(7Z,10Z,13Z,16Z,19Z)/18:1(9Z)) => Cytidine monophosphate + CL(22:5(7Z,10Z,13Z,16Z,19Z)/18:1(9Z)/22:5(7Z,10Z,13Z,16Z,19Z)/20:4(5Z,8Z,11Z,14Z)); enzyme: Cardiolipin synthase (CMP-forming) (Crls1)

Linked pathways:
Glycolysis via Dihydroxyacetone phosphate

Proteins:
Glycerol-3-phosphate acyltransferase 1, mitochondrial (Gpam, Q61586); Phosphatidylglycerophosphatase and protein-tyrosine phosphatase 1 (Ptpmt1, Q66GT5); CDP-diacylglycerol--glycerol-3-phosphate 3-phosphatidyltransferase, mitochondrial (Pgs1, Q8BHF7); Phosphatidate cytidylyltransferase 2 (Cds2, Q99L43); 1-acyl-sn-glycerol-3-phosphate acyltransferase epsilon (Agpat5, Q9D1E8); Cardiolipin synthase (CMP-forming) (Crls1, Q80ZM8); Glycerol-3-phosphate dehydrogenase [NAD(+)], cytoplasmic (Gpd1, P13707)

Metabolites:
CDP-DG(22:5(7Z,10Z,13Z,16Z,19Z)/18:1(9Z)); CDP-DG(22:5(7Z,10Z,13Z,16Z,19Z)/20:4(5Z,8Z,11Z,14Z)); CL(22:5(7Z,10Z,13Z,16Z,19Z)/18:1(9Z)/22:5(7Z,10Z,13Z,16Z,19Z)/20:4(5Z,8Z,11Z,14Z)); Clupanodonoyl-CoA; Coenzyme A; Cytidine monophosphate; Cytidine triphosphate; Dihydroxyacetone phosphate; Glycerol 3-phosphate; Hydrogen Ion; LPA(22:5(7Z,10Z,13Z,16Z,19Z)/0:0); NAD; NADH; Oleoyl-CoA; PA(22:5(7Z,10Z,13Z,16Z,19Z)/18:1(9Z)); PG(22:5(7Z,10Z,13Z,16Z,19Z)/18:1(9Z)); PGP(22:5(7Z,10Z,13Z,16Z,19Z)/18:1(9Z)); Phosphate; Pyrophosphate; Water